Thiamine metabolism in Clostridiales genomosp. BVAB3 (strain UPII9-5)
Subsystem of Path2Models BMID000000141527, a genome-scale metabolic model of Clostridiales genomosp. BVAB3 (strain UPII9-5). It holds 11 reactions and 10 genes.
The model assigns no subsystems; reactions are grouped by the KEGG pathway of their KEGG reaction, so a group may be only a fragment of its pathway. Arrows are two-way because the pipeline did not curate directions.

1. ATP:thiamine-diphosphate phosphotransferase, EC 2.7.4.15, 2.7.6.2
   Thiamin triphosphate + ADP ⇌ ATP + Thiamine diphosphate  (intracellular)
   Genes: HMPREF0868_1146

2. ATP:thiamine diphosphotransferase, EC 2.7.6.2
   H(+) + AMP + Thiamine diphosphate ⇌ ATP + Thiamine  (intracellular)
   Genes: HMPREF0868_1146

3. Thiamin-triphosphate phosphohydrolase, EC 3.6.1.28
   Thiamin triphosphate + H2O ⇌ H(+) + Thiamine diphosphate + phosphate  (intracellular)
   Genes: HMPREF0868_1146

4. L-cysteine:[ThiI] sulfurtransferase, EC 2.8.1.7
   L-cysteine zwitterion + [Enzyme]-cysteine ⇌ L-alanine zwitterion + [Enzyme]-S-sulfanylcysteine  (intracellular)
   Genes: HMPREF0868_0369 or HMPREF0868_1163 or HMPREF0868_1166

5. R07461
   [Enzyme]-S-sulfanylcysteine + C15813 ⇌ C15814  (intracellular)
   Genes: HMPREF0868_1165

6. ATP:4-methyl-5-(2-hydroxyethyl)-thiazole 2-phosphotransferase, EC 2.7.1.50
   H(+) + ADP + 4-methyl-5-(2-phosphonatooxyethyl)thiazole(2-) ⇌ ATP + 5-(2-hydroxyethyl)-4-methylthiazole  (intracellular)
   Genes: HMPREF0868_1413

7. ATP:4-amino-2-methyl-5-phosphomethylpyrimidine phosphotransferase, EC 2.7.4.7
   2-Methyl-4-amino-5-hydroxymethylpyrimidine diphosphate + ADP ⇌ ATP + 4-amino-2-methyl-5-phosphonatomethylpyrimidine(2-)  (intracellular)
   Genes: HMPREF0868_1105

8. ATP:4-amino-5-hydroxymethyl-2-methylpyrimidine 5-phosphotransferase, EC 2.7.1.49
   H(+) + ADP + 4-amino-2-methyl-5-phosphonatomethylpyrimidine(2-) ⇌ ATP + 4-amino-5-hydroxymethyl-2-methylpyrimidine  (intracellular)
   Genes: HMPREF0868_1105

9. 2-methyl-4-amino-5-hydroxymethylpyrimidine-diphosphate:4-methyl-5-(2-phosphoethyl)-thiazole 2-methyl-4-aminopyridine-5-methenyltransferase, EC 2.5.1.3
   H(+) + 2-Methyl-4-amino-5-hydroxymethylpyrimidine diphosphate + 4-methyl-5-(2-phosphonatooxyethyl)thiazole(2-) ⇌ diphosphate(3-) + thiamine(1+) monophosphate(2-)  (intracellular)
   Genes: HMPREF0868_1412

10. ATP:[ThiS] adenylyltransferase, EC 2.7.7.73
   diphosphate(3-) + C15813 ⇌ C15810 + ATP  (intracellular)
   Genes: HMPREF0868_0736

11. 1-Deoxy-D-xylulose-5-phosphate pyruvate-lyase (carboxylating), EC 2.2.1.7
   H(+) + pyruvate + D-glyceraldehyde 3-phosphate ⇌ CO(2) + 1-deoxy-D-xylulose 5-phosphate(2-)  (intracellular)
   Genes: HMPREF0868_1232

Genes: HMPREF0868_1146, HMPREF0868_1165, HMPREF0868_0369, HMPREF0868_1163, HMPREF0868_1166, HMPREF0868_0736, HMPREF0868_1413, HMPREF0868_1105, HMPREF0868_1412, HMPREF0868_1232